# Pyruvate metabolism - Micrococcus sp. HOU01
KEGG pathway micu00620
Organism: Micrococcus sp. HOU01 (Prokaryotes > Bacteria > Actinomycetota > Micrococcus)
The steps and any description are KEGG's general ones. This genome's genes are matched to them by orthology.
Only part of this genome's gene assignments is listed here.
Class: Metabolism > Carbohydrate metabolism

[Pyruvate oxidation, pyruvate => acetyl-CoA (module M00307, complete in this genome)]
(1) Pyruvate + Thiamin diphosphate => 2-(alpha-Hydroxyethyl)thiamine diphosphate. Pyruvate + Thiamin diphosphate <=> 2-(alpha-Hydroxyethyl)thiamine diphosphate + CO2 (R00014, EC 1.2.4.1). Catalysed by pyruvate dehydrogenase E1 component: aceE (SOY78_07935).
(2) 2-(alpha-Hydroxyethyl)thiamine diphosphate + Enzyme N6-(lipoyl)lysine <=> [Dihydrolipoyllysine-residue acetyltransferase] S-acetyldihydrolipoyllysine + Thiamin diphosphate (R03270, EC 1.2.4.1). Catalysed by pyruvate dehydrogenase E1 component: aceE.
(3) [Dihydrolipoyllysine-residue acetyltransferase] S-acetyldihydrolipoyllysine <=> Acetyl-CoA + Enzyme N6-(dihydrolipoyl)lysine. Acetyl-CoA + Enzyme N6-(dihydrolipoyl)lysine <=> CoA + [Dihydrolipoyllysine-residue acetyltransferase] S-acetyldihydrolipoyllysine (R02569, EC 2.3.1.12). Catalysed by pyruvate dehydrogenase E2 component (dihydrolipoyllysine-residue acetyltransferase): sucB (SOY78_05765).
  Alternative to steps 1-3: Pyruvate => Acetyl-CoA. Pyruvate + CoA + NAD+ <=> Acetyl-CoA + CO2 + NADH + H+ (R00209, EC 1.2.1.104). Catalysed by pyruvate dehydrogenase E1 component: aceE; dihydrolipoyl dehydrogenase: lpdA (SOY78_05770); pyruvate dehydrogenase E2 component (dihydrolipoyllysine-residue acetyltransferase): sucB.
(4) Enzyme N6-(dihydrolipoyl)lysine <=> Enzyme N6-(lipoyl)lysine. Enzyme N6-(dihydrolipoyl)lysine + NAD+ <=> Enzyme N6-(lipoyl)lysine + NADH + H+ (R07618, EC 1.8.1.4). Catalysed by dihydrolipoyl dehydrogenase: lpdA.

[Further reactions]
  Acetate <=> Acetyl adenylate. ATP + Acetate <=> Diphosphate + Acetyl adenylate (R00316, EC 6.2.1.1). Catalysed by acetyl-CoA synthetase: SOY78_02385.
  Acetyl adenylate <=> Acetyl-CoA. Acetyl adenylate + CoA <=> AMP + Acetyl-CoA (R00236, EC 6.2.1.1). Catalysed by acetyl-CoA synthetase: SOY78_02385.
  Acetyl-CoA => Acetoacetyl-CoA. 2 Acetyl-CoA <=> CoA + Acetoacetyl-CoA (R00238, EC 2.3.1.9). Catalysed by acetyl-CoA C-acetyltransferase: SOY78_06695.
  Acetyl-CoA => (S)-Malate. (S)-Malate + CoA <=> Acetyl-CoA + H2O + Glyoxylate (R00472, EC 2.3.3.9). Catalysed by malate synthase: aceB (SOY78_00180).
  Pyruvate => Acetate. Pyruvate + Ubiquinone + H2O <=> Acetate + Ubiquinol + CO2 (R03145, EC 1.2.5.1). Catalysed by pyruvate dehydrogenase (quinone): poxB (SOY78_11315).
  Acetyl-CoA => alpha-Isopropylmalate. alpha-Isopropylmalate + CoA <=> Acetyl-CoA + 3-Methyl-2-oxobutanoic acid + H2O (R01213, EC 2.3.3.13). Catalysed by 2-isopropylmalate synthase: leuA (SOY78_06430).
  Ethanol <=> Acetaldehyde. Ethanol + NAD+ <=> Acetaldehyde + NADH + H+ (R00754, EC 1.1.1.1). Catalysed by alcohol dehydrogenase, propanol-preferring: adhP (SOY78_01890).

[Modules complete in this genome]
  Pyruvate oxidation, pyruvate => acetyl-CoA (M00307)
